One subsystem of H_sapiens_RECON1 (ankueken/SCC), a genome-scale metabolic model of an organism or community that the file does not name: 24 reactions and 17 genes.

1. Formimidoyltransferase cyclodeaminase, EC 2.1.2.5, 4.3.1.4
   H+ [cytosol] + 5,6,7,8-Tetrahydrofolate [cytosol] + N-Formimidoyl-L-glutamate [cytosol] + Enzyme_GPR_71 → Enzyme_GPR_71_complex
   Genes: 10841_AT1 or 10841_AT2

2. GluForTx_k1, EC 2.1.2.5, 4.3.1.4
   Enzyme_GPR_71_complex → H+ [cytosol] + 5,6,7,8-Tetrahydrofolate [cytosol] + N-Formimidoyl-L-glutamate [cytosol] + Enzyme_GPR_71
   Genes: 10841_AT1 or 10841_AT2

3. Formimidoyltransferase cyclodeaminase, EC 2.1.2.5, 4.3.1.4
   Enzyme_GPR_71_complex → L-Glutamate [cytosol] + 5forthf c [cytosol] + Enzyme_GPR_71
   Genes: 10841_AT1 or 10841_AT2

4. Histidase r_k1, EC 4.3.1.3
   L-Histidine [cytosol] + Enzyme_GPR_349 → Enzyme_GPR_349_complex
   Genes: 3034_AT1

5. Histidase r_k1, EC 4.3.1.3
   Enzyme_GPR_349_complex → L-Histidine [cytosol] + Enzyme_GPR_349
   Genes: 3034_AT1

6. Histidine decarboxylase, EC 4.1.1.22, 4.1.1.28
   H+ [cytosol] + L-Histidine [cytosol] + Enzyme_GPR_177 → Enzyme_GPR_177_complex
   Genes: 1644_AT1 or 3067_AT1

7. HISDC_k1, EC 4.1.1.22, 4.1.1.28
   Enzyme_GPR_177_complex → H+ [cytosol] + L-Histidine [cytosol] + Enzyme_GPR_177
   Genes: 1644_AT1 or 3067_AT1

8. Histidine decarboxylase, EC 4.1.1.22, 4.1.1.28
   Enzyme_GPR_177_complex → CO2 [cytosol] + Hista c [cytosol] + Enzyme_GPR_177
   Genes: 1644_AT1 or 3067_AT1

9. S-Adenosyl-L-methionine:histamine N-tele-methyltransferase, EC 2.1.1.8
   S-Adenosyl-L-methionine [cytosol] + Hista c [cytosol] + Enzyme_GPR_367 → Enzyme_GPR_367_complex
   Genes: 3176_AT1

10. SAMHISTA_k1, EC 2.1.1.8
   Enzyme_GPR_367_complex → S-Adenosyl-L-methionine [cytosol] + Hista c [cytosol] + Enzyme_GPR_367
   Genes: 3176_AT1

11. S-Adenosyl-L-methionine:histamine N-tele-methyltransferase, EC 2.1.1.8
   Enzyme_GPR_367_complex → H+ [cytosol] + S-Adenosyl-L-homocysteine [cytosol] + Mhista c [cytosol] + Enzyme_GPR_367
   Genes: 3176_AT1

12. N-Methylhistamine:oxygen oxidoreductase (deaminating)
   H2O [cytosol] + O2 [cytosol] + Mhista c [cytosol] + Enzyme_GPR_303 → Enzyme_GPR_303_complex
   Genes: 26_AT1 or 314_AT1 or 8639_AT1 or 314_AT2

13. MHISOR_k1
   Enzyme_GPR_303_complex → H2O [cytosol] + O2 [cytosol] + Mhista c [cytosol] + Enzyme_GPR_303
   Genes: 26_AT1 or 314_AT1 or 8639_AT1 or 314_AT2

14. N-Methylhistamine:oxygen oxidoreductase (deaminating)
   Enzyme_GPR_303_complex → Hydrogen peroxide [cytosol] + Ammonium [cytosol] + 3mldz c [cytosol] + Enzyme_GPR_303
   Genes: 26_AT1 or 314_AT1 or 8639_AT1 or 314_AT2

15. 3-Methylimidazole acetaldehyde:NAD+ oxidoreductase
   H2O [cytosol] + NAD+ [cytosol] + 3mldz c [cytosol] + Enzyme_GPR_216 → Enzyme_GPR_216_complex
   Genes: 218_AT1 or 221_AT1 or 4129_AT1 or 222_AT1 or 220_AT1

16. MACOXO_k1
   Enzyme_GPR_216_complex → H2O [cytosol] + NAD+ [cytosol] + 3mldz c [cytosol] + Enzyme_GPR_216
   Genes: 218_AT1 or 221_AT1 or 4129_AT1 or 222_AT1 or 220_AT1

17. 3-Methylimidazole acetaldehyde:NAD+ oxidoreductase
   Enzyme_GPR_216_complex → 2 H+ [cytosol] + NADH [cytosol] + 3mlda c [cytosol] + Enzyme_GPR_216
   Genes: 218_AT1 or 221_AT1 or 4129_AT1 or 222_AT1 or 220_AT1

18. Histidase r_k2, EC 4.3.1.3
   Enzyme_GPR_349_complex → Ammonium [cytosol] + Urocanate [cytosol] + Enzyme_GPR_349
   Genes: 3034_AT1

19. Urocanase_k1, EC 4.2.1.49
   H2O [cytosol] + Urocanate [cytosol] + Enzyme_GPR_127 → Enzyme_GPR_127_complex
   Genes: 131669_AT1

20. Urocanase_k1, EC 4.2.1.49
   Enzyme_GPR_127_complex → H2O [cytosol] + Urocanate [cytosol] + Enzyme_GPR_127
   Genes: 131669_AT1

21. Urocanase_k2, EC 4.2.1.49
   Enzyme_GPR_127_complex → 4-Imidazolone-5-propanoate [cytosol] + Enzyme_GPR_127
   Genes: 131669_AT1

22. Imidazolonepropionase_k1, EC 3.5.2, 3.5.2.7
   H2O [cytosol] + 4-Imidazolone-5-propanoate [cytosol] + Enzyme_GPR_1474 → Enzyme_GPR_1474_complex
   Genes: Empty_grRule_697

23. Imidazolonepropionase_k1, EC 3.5.2, 3.5.2.7
   Enzyme_GPR_1474_complex → H2O [cytosol] + 4-Imidazolone-5-propanoate [cytosol] + Enzyme_GPR_1474
   Genes: Empty_grRule_697

24. Imidazolonepropionase_k2, EC 3.5.2, 3.5.2.7
   Enzyme_GPR_1474_complex → H+ [cytosol] + N-Formimidoyl-L-glutamate [cytosol] + Enzyme_GPR_1474
   Genes: Empty_grRule_697

Genes: 10841_AT1, 10841_AT2, 3034_AT1, 1644_AT1, 3067_AT1, Empty_grRule_697, 218_AT1, 221_AT1, 4129_AT1, 222_AT1, 220_AT1, 26_AT1, 314_AT1, 8639_AT1, 314_AT2, 3176_AT1, 131669_AT1

Subsystem: Histidine Metabolism